AGORA2 Salmonella enterica subsp enterica serovar Newport str CVM N18486: Purine synthesis
Organism: Salmonella enterica subsp enterica serovar Newport str CVM N18486
13 reactions and 14 genes.

1. adenylsuccinate lyase (ADSL1r), EC 4.3.2.2
   N6-(1,2-Dicarboxyethyl)-AMP ⇌ AMP + Fumarate  (cytosol)
   Genes: (SEEN486_RS15465 or WP_000423763.1) or (SEEN486_RS15465 or WP_000423763.1)

2. adenylosuccinate lyase (ADSL2r), EC 4.3.2.2
   (S)-2-[5-Amino-1-(5-phospho-D-ribosyl)imidazole-4-carboxamido]succinate ⇌ 5-Amino-1-(5-Phospho-D-ribosyl)imidazole-4-carboxamide + Fumarate  (cytosol)
   Genes: (WP_000423763.1 or SEEN486_RS15465) or (WP_000423763.1 or SEEN486_RS15465)

3. Phosphoribosylaminoimidazolecarboxamide Formyltransferase (AICART), EC 2.1.2.3
   10-Formyltetrahydrofolate + 5-Amino-1-(5-Phospho-D-ribosyl)imidazole-4-carboxamide ⇌ 5-Formamido-1-(5-phospho-D-ribosyl)imidazole-4-carboxamide + 5,6,7,8-Tetrahydrofolate  (cytosol)
   Genes: 858306.3.203_12.peg

4. IMP Cyclohydrolase (IMPC), EC 2.1.2.3, 3.5.4.10
   H2O + IMP ⇌ 5-Formamido-1-(5-phospho-D-ribosyl)imidazole-4-carboxamide  (cytosol)
   Genes: 858306.3.203_12.peg

5. Glutamine Phosphoribosyldiphosphate Amidotransferase (GLUPRT), EC 2.4.2.14
   L-glutamine + H2O + 5-Phospho-alpha-D-ribose 1-diphosphate → L-glutamate + Diphosphate + 5-Phospho-beta-D-ribosylamine  (cytosol)
   Genes: 858306.3.3335.peg

6. phosphoribosylglycinamide synthetase (PRAGS), EC 6.3.4.13
   ATP + Glycine + 5-Phospho-beta-D-ribosylamine → ADP + N1-(5-Phospho-D-ribosyl)glycinamide + H+ + phosphate  (cytosol)
   Genes: 858306.3.204.peg

7. phosphoribosylglycinamide formyltransferase, irreversible (GARFTi), EC 2.1.2.2
   10-Formyltetrahydrofolate + N1-(5-Phospho-D-ribosyl)glycinamide → N2-Formyl-N1-(5-phospho-D-ribosyl)glycinamide + H+ + 5,6,7,8-Tetrahydrofolate  (cytosol)
   Genes: 858306.3.4808_4.peg or 858306.3.583_3.peg

8. Phosphoribosylformylglycinamidine Synthase (PRFGS), EC 6.3.5.3
   ATP + N2-Formyl-N1-(5-phospho-D-ribosyl)glycinamide + L-glutamine + H2O → ADP + 2-(Formamido)-N1-(5-phospho-D-ribosyl)acetamidine + L-glutamate + H+ + phosphate  (cytosol)
   Genes: 858306.3.690_5_6.peg or 858306.3.690_5_6.peg

9. phosphoribosylaminoimidazole synthase (PRAIS), EC 6.3.3.1
   ATP + 2-(Formamido)-N1-(5-phospho-D-ribosyl)acetamidine → ADP + 5-amino-1-(5-phospho-D-ribosyl)imidazole + 2 H+ + phosphate  (cytosol)
   Genes: 858306.3.584_8.peg

10. Phosphoribosylaminoimidazole carboxylase (AIRC4), EC 4.1.1.21
   5-amino-1-(5-phospho-D-ribosyl)imidazole + ATP + Bicarbonate → 5-amino-1-(5-phospho-D-ribosyl)imidazole-4-carboxylate + ADP + H+ + phosphate  (cytosol)
   Genes: 858306.3.2918_9.peg

11. phosphoribosylaminoimidazolesuccinocarboxamide synthase (PRASCSi), EC 6.3.2.6
   5-amino-1-(5-phospho-D-ribosyl)imidazole-4-carboxylate + L-aspartate + ATP → (S)-2-[5-Amino-1-(5-phospho-D-ribosyl)imidazole-4-carboxamido]succinate + ADP + H+ + phosphate  (cytosol)
   Genes: 858306.3.599_10.peg

12. GAR transformylase-T (GART), EC 2.1.2.-
   ATP + Formate + N1-(5-Phospho-D-ribosyl)glycinamide → ADP + N2-Formyl-N1-(5-phospho-D-ribosyl)glycinamide + H+ + phosphate  (cytosol)
   Genes: SEEN486_RS18815 or WP_000173429.1

13. Insosine Kinase (INSK), EC 2.7.1.73
   ATP + Inosine → ADP + H+ + IMP  (cytosol)
   Genes: SEEN486_RS11905